One subsystem of ModelinRefCondition_uaagmda_c (bgoli/cbmpy-dev), a genome-scale metabolic model of an organism or community that the file does not name: 67 reactions.
The model file names no subsystems; reactions are grouped by the subsystem or pathway that their identifiers have in BiGG, VMH, KEGG or MetaCyc, so a group may be only a fragment of its pathway.

1. thiamine kinase, EC 2.7.1.89
   ATP + Thiamin → ADP + H+ + Thiamin monophosphate  (cytosol)

2. 4-amino-4-deoxychorismate synthase, EC 2.6.1.85
   L-Glutamine + chorismate → L-Glutamate + 4-amino-4-deoxychorismate  (cytosol)

3. 4-aminobenzoate synthase, EC 4.1.3.38
   4-amino-4-deoxychorismate → H+ + Pyruvate + 4-Aminobenzoate  (cytosol)

4. 1-deoxy-D-xylulose 5-phosphate synthase, EC 2.2.1.7
   H+ + Pyruvate + Glyceraldehyde 3-phosphate → CO2 + 1-deoxy-D-xylulose 5-phosphate  (cytosol)

5. thiazole phosphate synthesis
   ATP + L-Cysteine + 1-deoxy-D-xylulose 5-phosphate + L-Tyrosine → H+ + CO2 + H2O + Diphosphate + AMP + L-Alanine + 4-Hydroxy-benzyl alcohol + 4-Methyl-5-(2-phosphoethyl)-thiazole  (cytosol)

6. thiamine-phosphate diphosphorylase, EC 2.5.1.3
   H+ + 4-Methyl-5-(2-phosphoethyl)-thiazole + 2-Methyl-4-amino-5-hydroxymethylpyrimidine diphosphate → Diphosphate + Thiamin monophosphate  (cytosol)

7. 8-amino-7-oxononanoate synthase, EC 2.3.1.47
   H+ + L-Alanine + Pimeloyl-CoA ⇌ CO2 + CoA + 8-Amino-7-oxononanoate  (cytosol)

8. Pyridoxine 5'-phosphate synthase
   NAD+ + 1-deoxy-D-xylulose 5-phosphate + O-Phospho-4-hydroxy-L-threonine → H+ + NADH + CO2 + 2 H2O + Phosphate + Pyridoxine 5'-phosphate  (cytosol)

9. 1-deoxy-D-xylulose reductoisomerase, EC 1.1.1.267
   H+ + NADPH + 1-deoxy-D-xylulose 5-phosphate → NADP+ + 2-C-methyl-D-erythritol 4-phosphate  (cytosol)

10. 2-C-methyl-D-erythritol 4-phosphate cytidylyltransferase, EC 2.7.7.60
   H+ + CTP + 2-C-methyl-D-erythritol 4-phosphate → Diphosphate + 4-(cytidine 5'-diphospho)-2-C-methyl-D-erythritol  (cytosol)

11. 4-(cytidine 5'-diphospho)-2-C-methyl-D-erythritol kinase, EC 2.7.1.148
   ATP + 4-(cytidine 5'-diphospho)-2-C-methyl-D-erythritol → ADP + H+ + 2-phospho-4-(cytidine 5'-diphospho)-2-C-methyl-D-erythritol  (cytosol)

12. 2-C-methyl-D-erythritol 2,4-cyclodiphosphate synthase, EC 4.6.1.12
   2-phospho-4-(cytidine 5'-diphospho)-2-C-methyl-D-erythritol → CMP + 2-C-methyl-D-erythritol 2,4-cyclodiphosphate  (cytosol)

13. Glutamyl-tRNA synthetase, EC 6.1.1, 6.1.1.17, 6.1.1.24
   ATP + L-Glutamate + tRNA (Glu) → Diphosphate + AMP + L-Glutamyl-tRNA(Glu)  (cytosol)

14. glutamyl-tRNA reductase, EC 1.2.1.70
   H+ + NADPH + L-Glutamyl-tRNA(Glu) → NADP+ + L-Glutamate 1-semialdehyde + tRNA (Glu)  (cytosol)

15. gamma-glutamylcysteine synthetase, EC 6.3.2.2
   ATP + L-Glutamate + L-Cysteine → ADP + H+ + Phosphate + gamma-L-Glutamyl-L-cysteine  (cytosol)

16. glutathione synthetase, EC 6.3.2.3
   ATP + Glycine + gamma-L-Glutamyl-L-cysteine → ADP + H+ + Phosphate + Reduced glutathione  (cytosol)

17. dihydrofolate synthase, EC 6.3.2.12, 6.3.2.17
   ATP + L-Glutamate + Dihydropteroate → ADP + H+ + Phosphate + 7,8-Dihydrofolate  (cytosol)

18. dihydrofolate reductase, EC 1.5.1.3
   H+ + NADPH + 7,8-Dihydrofolate ⇌ NADP+ + 5,6,7,8-Tetrahydrofolate  (cytosol)

19. aspartate 1-decarboxylase, EC 4.1.1.11, 4.1.1.15
   H+ + L-Aspartate → CO2 + beta-Alanine  (cytosol)

20. pantothenate synthase, EC 6.3.2.1
   ATP + beta-Alanine + (R)-Pantoate → H+ + Diphosphate + AMP + (R)-Pantothenate  (cytosol)

21. pantothenate kinase, EC 2.7.1.33
   ATP + (R)-Pantothenate → ADP + H+ + D-4'-Phosphopantothenate  (cytosol)

22. dephospho-CoA kinase, EC 2.7.1.24
   ATP + Dephospho-CoA → ADP + H+ + CoA  (cytosol)

23. isochorismate synthase, EC 5.4.4.2
   chorismate ⇌ Isochorismate  (cytosol)

24. 2-succinyl-6-hydroxy-2,4-cyclohexadiene 1-carboxylate synthase
   Isochorismate + Succinate semialdehyde-thiamin diphosphate anion → Pyruvate + Thiamine diphosphate + 2-Succinyl-6-hydroxy-2,4-cyclohexadiene-1-carboxylate  (cytosol)

25. O-succinylbenzoate-CoA synthase, EC 4.2.1.113
   2-Succinyl-6-hydroxy-2,4-cyclohexadiene-1-carboxylate → H2O + o-Succinylbenzoate  (cytosol)

26. o-succinylbenzoate-CoA ligase, EC 6.2.1.26
   ATP + CoA + o-Succinylbenzoate → Diphosphate + AMP + O-Succinylbenzoyl-CoA  (cytosol)

27. naphthoate synthase, EC 4.1.3.36
   O-Succinylbenzoyl-CoA → CoA + 1,4-Dihydroxy-2-naphthoate  (cytosol)

28. 2-oxoglutarate decarboxylase, EC 4.1.1.71
   H+ + 2-Oxoglutarate + Thiamine diphosphate → CO2 + Succinate semialdehyde-thiamin diphosphate anion  (cytosol)

29. nicotinamide-nucleotide adenylyltransferase, EC 2.7.7.1, 2.7.7.18
   ATP + H+ + NMN → NAD+ + Diphosphate  (cytosol)

30. Biotin synthase, EC 2.8.1.6
   S-Adenosyl-L-methionine + Dethiobiotin + Sulfur → H+ + Biotin + 5'-Deoxyadenosine + L-Methionine  (cytosol)

31. isopentenyl-diphosphate D-isomerase, EC 5.3.3.2
   Isopentenyl diphosphate ⇌ Dimethylallyl diphosphate  (cytosol)

32. dimethylallyltranstransferase, EC 2.5.1.1
   Dimethylallyl diphosphate + Isopentenyl diphosphate → Diphosphate + Geranyl diphosphate  (cytosol)

33. geranyltranstransferase, EC 2.5.1.10
   Isopentenyl diphosphate + Geranyl diphosphate → Diphosphate + Farnesyl diphosphate  (cytosol)

34. Heme O synthase, EC 2.5.1.-
   H2O + Protoheme + Farnesyl diphosphate → Diphosphate + Heme O  (cytosol)

35. Heme A synthase, EC 1.3
   H2O + Heme O → 4 H+ + Heme A  (cytosol)

36. Adenosyl cobinamide phosphate guanyltransferase, EC 2.7.7.62
   H+ + Adenosyl cobinamide phosphate + GTP → Adenosine-GDP-cobinamide + Diphosphate  (cytosol)

37. Adenosylcobalamin 5'-phosphate synthase, EC 2.7.8.26
   Adenosine-GDP-cobinamide + N1-(alpha-D-ribosyl)-5,6-dimethylbenzimidazole → H+ + Adenosylcobalamin + GMP  (cytosol)

38. NAD nucleosidase, EC 3.2.2.5, 3.2.2.6, 3.5.1.-
   NAD+ + H2O → H+ + ADPribose + Nicotinamide  (cytosol)

39. L-aspartate oxidase, EC 1.4.3.16
   O2 + L-Aspartate → H+ + Hydrogen peroxide + Iminoaspartate  (cytosol)

40. quinolinate synthase, EC 2.5.1.72
   Iminoaspartate + Dihydroxyacetone phosphate → 2 H2O + Phosphate + Quinolinate  (cytosol)

41. nicotinate-nucleotide diphosphorylase (carboxylating), EC 2.4.2.19
   2 H+ + 5-Phospho-alpha-D-ribose 1-diphosphate + Quinolinate → CO2 + Diphosphate + Nicotinate D-ribonucleotide  (cytosol)

42. 5-amino-6-(5-phosphoribosylamino)uracil reductase, EC 1.1.1.193
   H+ + NADPH + 5-Amino-6-(5'-phosphoribosylamino)uracil → NADP+ + 5-Amino-6-(5'-phosphoribitylamino)uracil  (cytosol)

43. pyrimidine phosphatase, EC 3.1.3.-, 3.1.3.104
   H2O + 5-Amino-6-(5'-phosphoribitylamino)uracil → Phosphate + 4-(1-D-Ribitylamino)-5-aminouracil  (cytosol)

44. riboflavin synthase, EC 2.5.1.78, 2.5.1.9
   3,4-dihydroxy-2-butanone 4-phosphate + 4-(1-D-Ribitylamino)-5-aminouracil → 2 H2O + Phosphate + 6,7-Dimethyl-8-(1-D-ribityl)lumazine  (cytosol)

45. riboflavin synthase(b), EC 2.5.1.9
   2 6,7-Dimethyl-8-(1-D-ribityl)lumazine → Riboflavin + 4-(1-D-Ribitylamino)-5-aminouracil  (cytosol)

46. riboflavin kinase, EC 2.7.1.26
   ATP + Riboflavin → ADP + H+ + FMN  (cytosol)

47. FMN adenylyltransferase, EC 2.7.7.2
   ATP + H+ + FMN → Diphosphate + FAD  (cytosol)

48. 3,4-Dihydroxy-2-butanone-4-phosphate synthase, EC 4.1.99.12
   D-Ribulose 5-phosphate → H+ + 3,4-dihydroxy-2-butanone 4-phosphate + Formate  (cytosol)

49. phosphopantothenoylcysteine decarboxylase, EC 4.1.1.36
   H+ + N-((R)-4-Phosphopantothenoyl)-L-cysteine → CO2 + Pantetheine 4'-phosphate  (cytosol)

50. 3-methyl-2-oxobutanoate hydroxymethyltransferase, EC 2.1.2.11
   H2O + 3-Methyl-2-oxobutanoate + 5,10-Methylenetetrahydrofolate → 5,6,7,8-Tetrahydrofolate + 2-Dehydropantoate  (cytosol)

51. 2-dehydropantoate 2-reductase, EC 1.1.1.169
   H+ + NADPH + 2-Dehydropantoate → NADP+ + (R)-Pantoate  (cytosol)

52. porphobilinogen synthase, EC 4.2.1.24
   2 5-Amino-4-oxopentanoate → H+ + 2 H2O + Porphobilinogen  (cytosol)

53. hydroxymethylbilane synthase, EC 2.5.1.61, 4.3.1.8
   H2O + 4 Porphobilinogen → 4 Ammonium + Hydroxymethylbilane  (cytosol)

54. uroporphyrinogen-III synthase, EC 4.2.1.75
   Hydroxymethylbilane → H2O + Uroporphyrinogen III  (cytosol)

55. uroporphyrinogen methyltransferase, EC 2.1.1.107
   2 S-Adenosyl-L-methionine + Uroporphyrinogen III → H+ + 2 S-Adenosyl-L-homocysteine + dihydrosirohydrochlorin  (cytosol)

56. uroporphyrinogen decarboxylase (uroporphyrinogen III), EC 4.1.1.37
   4 H+ + Uroporphyrinogen III → 4 CO2 + Coproporphyrinogen III  (cytosol)

57. coproporphyrinogen oxidase (O2 required), EC 1.3.3.3
   2 H+ + O2 + Coproporphyrinogen III → 2 CO2 + 2 H2O + Protoporphyrinogen IX  (cytosol)

58. protoporphyrinogen oxidase (aerobic), EC 1.3.3.4
   1.5 O2 + Protoporphyrinogen IX → 3 H2O + Protoporphyrin  (cytosol)

59. Ferrochelatase, EC 4.99.1.1
   Fe2+ + Protoporphyrin → 2 H+ + Protoheme  (cytosol)

60. Oxygen Independent coproporphyrinogen-III oxidase, EC 1.3.98.3, 1.3.99.22
   2 S-Adenosyl-L-methionine + Coproporphyrinogen III → 2 CO2 + 2 5'-Deoxyadenosine + 2 L-Methionine + Protoporphyrinogen IX  (cytosol)

61. pyridoxamine 5'-phosphate oxidase, EC 1.4.3.5
   O2 + H2O + Pyridoxamine 5'-phosphate → Ammonium + Hydrogen peroxide + Pyridoxal 5'-phosphate  (cytosol)

62. Octaprenyl-hydroxybenzoate decarboxylase, EC 4.1.1.98
   H+ + 3-Octaprenyl-4-hydroxybenzoate → CO2 + 2-Octaprenylphenol  (cytosol)

63. NAD kinase, EC 2.7.1.23
   ATP + NAD+ → ADP + H+ + NADP+  (cytosol)

64. adenosylcobyric acid synthase (glutamine-hydrolysing), EC 6.3.5.10
   4 ATP + 4 H2O + Adenosyl cobyrinate diamide + 4 L-Glutamine → 4 ADP + 4 H+ + 4 Phosphate + 4 L-Glutamate + Adenosyl cobyrinate hexaamide, Adenosylcobyric acid  (cytosol)

65. GTP cyclohydrolase I, EC 3.5.4.16
   H2O + GTP → H+ + Formate + 2-Amino-4-hydroxy-6-(erythro-1,2,3-trihydroxypropyl)dihydropteridine triphosphate  (cytosol)

66. Dihydroneopterin triphosphate pyrophosphatase, EC 3.6.1.67
   H2O + 2-Amino-4-hydroxy-6-(erythro-1,2,3-trihydroxypropyl)dihydropteridine triphosphate → H+ + Diphosphate + Dihydroneopterin monophosphate  (cytosol)

67. Dihydroneopterin monophosphate dephosphorylase, EC 3.6.1, 3.6.1.-
   H2O + Dihydroneopterin monophosphate → Phosphate + Dihydroneopterin  (cytosol)

Subsystem: Cofactor and Prosthetic Group Biosynthesis